AGORA2 Clostridium botulinum CB11 1 1: Miscellaneous
Organism: Clostridium botulinum CB11 1 1
16 reactions and 28 genes.

- alpha-Amino acid + Water + Nicotinamide adenine dinucleotide phosphate <-> 2-Oxocarboxylate + Nicotinamide adenine dinucleotide phosphate - reduced + Ammonium in the cytosol. alpha-amino acid:NADP+ oxidoreductase (deaminating), encoded by WP_017826060.1.
- Amide + Water <-> R total + Ammonium in the cytosol. Amide hydrolase, encoded by H350_RS0112470 or H350_RS0104290.
- 2,3-bisphosphonato-D-glycerate(5-) + ATP + proton <-> ADP + Cyclic 2,3-bisphospho-D-glycerate + hydrogenphosphate in the cytosol. cyclic 2,3-diphosphoglycerate synthase, encoded by H350_RS0108030 or WP_003373379.1.
- L-arginine + Glyceraldehyde 3-phosphate <-> proton + L-N2-(2-Carboxyethyl)arginine + hydrogenphosphate in the cytosol. D-Glyceraldehyde 3-phosphate phosphatase, encoded by WP_003370381.1 or WP_012450874.1 or H350_RS0103700 or H350_RS0105590.
- Carbon dioxide + Water <-> proton + Bicarbonate in the cytosol. Carboxylic Acid Dissociation (EC 4.2.1.1), encoded by H350_RS0108070 or (WP_003374009.1 or WP_004443447.1).
- Peptidylproline-(Omega=0) <-> Peptidylproline-(Omega=180) in the cytosol. Peptidylproline Cis-Trans-Isomerase (EC 5.2.1.8), encoded by WP_017825207.1 or WP_017825678.1.
- tRNA-Containing-N7-Methylguanine + S-Adenosyl-L-homocysteine + proton <-> tRNA-Guanine + S-Adenosyl-L-methionine in the cytosol. S-Adenosyl-L-Methionine:tRNA Guanine N7-Methyltransferase; (EC 2.1.1.33), encoded by WP_017825466.1.
- 2-Hydroxymethylnaphthalene + Nicotinamide adenine dinucleotide <-> 2-Naphthaldehyde + proton + Nicotinamide adenine dinucleotide - reduced in the cytosol. alcohol:NAD+ oxidoreductase, encoded by WP_003370020.1 or H350_RS0110085 or WP_012451539.1 or H350_RS0112675 or H350_RS0102575 or H350_RS0106000 or WP_017826322.1 or WP_017825761.1 or WP_017826058.1.
- 1-Hydroxymethylnaphthalene + Nicotinamide adenine dinucleotide <-> 1-Naphthaldehyde + proton + Nicotinamide adenine dinucleotide - reduced in the cytosol. alcohol:NAD+ oxidoreductase, encoded by H350_RS0110085 or WP_003370020.1 or WP_012451539.1 or H350_RS0112675 or WP_017825761.1 or WP_017826058.1 or H350_RS0102575 or H350_RS0106000 or WP_017826322.1.
- Primary alcohol + Nicotinamide adenine dinucleotide <-> Aldehyde + proton + Nicotinamide adenine dinucleotide - reduced in the cytosol. primary_alcohol:NAD+ oxidoreductase, encoded by H350_RS0112675 or WP_012451539.1 or WP_003370020.1 or H350_RS0110085 or H350_RS0106000 or H350_RS0102575 or WP_017826322.1 or WP_017825761.1 or WP_017826058.1.
- Aldehyde + Water + O2 -> R total + Hydrogen peroxide + proton in the cytosol. Aldehyde:oxygen oxidoreductase, encoded by WP_012450566.1.
- Hydrogen peroxide + methanol -> formaldehyde + 2 Water in the cytosol. Peroxidase (Multiple Substrates) (EC 1.11.1.21, 1.11.1.6, 1.11.1.7), encoded by (H350_RS0103490 or WP_017826947.1) or H350_RS0103490.
- Secondary alcohol + Nicotinamide adenine dinucleotide <-> proton + Ketone + Nicotinamide adenine dinucleotide - reduced in the cytosol. Secondary_alcohol:NAD+ oxidoreductase, encoded by WP_017825761.1 or WP_017826058.1 or H350_RS0102575 or H350_RS0106000 or WP_017826322.1 or WP_012451539.1 or H350_RS0112675 or H350_RS0110085 or WP_003370020.1.
- D-tagatofuranose 6-phosphate(2-) + CTP <-> D-tagatofuranose 1,6-bisphosphate(4-) + CDP + proton in the cytosol. CTP:D-Tagatose 6-Phosphate 1-Phosphotransferase, encoded by H350_RS0116140.
- D-tagatofuranose 6-phosphate(2-) + ITP(3-) <-> D-tagatofuranose 1,6-bisphosphate(4-) + proton + IDP(3-) in the cytosol. ITP:D-Tagatose 6-Phosphate 1-Phosphotransferase, encoded by H350_RS0116140.
- Methylmalonate + Hydrogen peroxide + proton <-> 2-methyl-3-oxopropanoate + Water + O2 in the cytosol. (S)-Methylmalonate Semialdehyde:Oxygen Oxidoreductase Valine, Leucine And Isoleucine Degradation (EC 1.2.3.1), encoded by WP_012450566.1.

Genes: WP_017826060.1, WP_012450566.1, H350_RS0112470, H350_RS0104290, H350_RS0108030, WP_003373379.1, WP_003370381.1, WP_012450874.1, H350_RS0103700, H350_RS0105590, H350_RS0108070, WP_003374009.1, WP_004443447.1, WP_017825207.1, WP_017825678.1, WP_017825466.1, WP_003370020.1, H350_RS0110085, WP_012451539.1, H350_RS0112675, H350_RS0102575, H350_RS0106000, WP_017826322.1, WP_017825761.1, WP_017826058.1, H350_RS0103490, WP_017826947.1, H350_RS0116140